Zeatin biosynthesis in Leuconostoc carnosum (strain JB16)
Subsystem of Path2Models BMID000000142592, a genome-scale metabolic model of Leuconostoc carnosum (strain JB16). It holds 1 reaction and 1 gene.
The model assigns no subsystems; reactions are grouped by the KEGG pathway of their KEGG reaction, so a group may be only a fragment of its pathway. Arrows are two-way because the pipeline did not curate directions.

reaction | equation | compartment | EC | gene rule | PMID
delta2-isopentenyl-diphosphate:tRNA isopentenyltransferase | Dimethylallyl diphosphate + polynucleotide <-> diphosphate(3-) + tRNA containing 6-isopentenyladenosine | intracellular | 2.5.1.75, 2.5.1.8 | C270_05840 | -